Toluene degradation in Microbacterium testaceum (strain StLB037)
Subsystem of Path2Models BMID000000141748, a genome-scale metabolic model of Microbacterium testaceum (strain StLB037). It holds 4 reactions and 7 genes.
The model assigns no subsystems; reactions are grouped by the KEGG pathway of their KEGG reaction, so a group may be only a fragment of its pathway. Arrows are two-way because the pipeline did not curate directions.

- H(+) + NADH(2-) + dioxygen + toluene <=> toluene-cis-1,2-dihydrodiol + NAD(+) in the intracellular. toluene,NADH:oxygen oxidoreductase (1,2-hydroxylating) (EC 1.14.12.11), encoded by MTES_3645. KEGG R03559.
- H(+) + NADH(2-) + benzaldehyde <=> benzyl alcohol + NAD(+) in the intracellular. Aromatic alcohol:NAD+ oxidoreductase (EC 1.1.1.1, 1.1.1.245, 1.1.1.90), encoded by MTES_0185. KEGG R01487, R01763.
- H(+) + 3-phenylphenol + dioxygen + NADPH <=> 3-methylcatechol + H2O + NADP(+) in the intracellular. 3-Cresol,NADPH:oxogen oxidoreductase (2-hydroxylating) (EC 1.14.13.7), encoded by MTES_0649. KEGG R03566.
- H2O + (E)-2-benzylidenesuccinyl-CoA(5-) <=> 2-carboxymethyl-3-hydroxyphenylpropionyl-CoA in the intracellular. R05599 (EC 4.2.1.-), encoded by MetaCyc_GJFH_2829_MONOMER or MetaCyc_GJFH_2853_MONOMER or MetaCyc_GJFH_4180_MONOMER or MetaCyc_GJFH_4192_MONOMER. KEGG R05599.

Genes: MTES_3645, MTES_0185, MTES_0649, MetaCyc_GJFH_2829_MONOMER, MetaCyc_GJFH_2853_MONOMER, MetaCyc_GJFH_4180_MONOMER, MetaCyc_GJFH_4192_MONOMER